AGORA2 Salmonella enterica subsp enterica serovar Agona str 62 H 72: Bile acid metabolism
Organism: Salmonella enterica subsp enterica serovar Agona str 62 H 72
3 reactions and 2 genes.

1. Glycodeoxycholate hydrolysis by bile salt hydrolase (EC 3.5.1.24), periplasmatic (GDCABSHepp)
   Glycodeoxycholic Acid + H2O → deoxycholic acid + Glycine + H+  (periplasm)

2. rxn03289 (HC01459OR)
   3alpha,7alpha,12alpha,24-Tetrahydroxy-5beta-cholestanoyl-CoA + NAD+ ⇌ 3alpha,7alpha,12alpha-trihydroxy-24-oxo-5beta-cholestan-26-oyl-CoA(4-) + H+ + NADH  (cytosol)
   Genes: SA62_RS08240 or SA62_RS12815

3. Taurodeoxycholate hydrolysis by bile salt hydrolase (EC 3.5.1.24), periplasmatic (TDCABSHepp)
   H2O + Taurodeoxycholic acid → deoxycholic acid + Taurine  (periplasm)